iCN718 strain model 1400867.3: Glutamate metabolism
Organism: Acinetobacter baumannii strain 1400867.3
7 reactions and 13 genes.

1. Glutamine synthetase, EC 6.3.1.2
   ATP C10H12N5O13P3 + L-Glutamate + Ammonium → ADP C10H12N5O10P2 + L-Glutamine + H+ + Phosphate  (cytosol)
   Genes: ABAYE1126 or ABAYE1425

2. Carbamoyl-phosphate synthase (glutamine-hydrolysing), EC 6.3.5.5
   2 ATP C10H12N5O13P3 + L-Glutamine + H2O + Bicarbonate → 2 ADP C10H12N5O10P2 + Carbamoyl phosphate + L-Glutamate + 2 H+ + Phosphate  (cytosol)
   Genes: carB and ABAYE0801

3. Glutamyl-tRNA synthetase, EC 6.1.1, 6.1.1.17, 6.1.1.24
   ATP C10H12N5O13P3 + L-Glutamate + TRNA (Glu) → AMP C10H12N5O7P + L-Glutamyl-tRNA(Glu) + Diphosphate  (cytosol)
   Genes: ABAYE0277

4. Glutamyl-tRNA(Gln) amidotransferase, EC 6.3.5.7
   ATP C10H12N5O13P3 + L-Glutamine + L-Glutamyl-tRNA(Gln) + H2O ⇌ ADP C10H12N5O10P2 + L-Glutaminyl-tRNA(Gln) + L-Glutamate + H+ + Phosphate  (cytosol)
   Genes: gatB and ABAYE0698 and ABAYE0699

5. Glutaminyl-tRNA synthetase, EC 6.1.1.18
   ATP C10H12N5O13P3 + L-Glutamine + TRNA(Gln) → AMP C10H12N5O7P + L-Glutaminyl-tRNA(Gln) + Diphosphate  (cytosol)
   Genes: ABAYE1455

6. Glutaminase, EC 1.4.1.13, 1.4.7.1, 3.5.1.2
   L-Glutamine + H2O → L-Glutamate + Ammonium  (cytosol)
   Genes: ABAYE2832 or ABAYE2188

7. Glutamate synthase  NADH2, EC 1.4.1.14
   2-Oxoglutarate + L-Glutamine + H+ + Nicotinamide adenine dinucleotide - reduced → 2 L-Glutamate + Nicotinamide adenine dinucleotide  (cytosol)
   Genes: ABAYE0298 and ABAYE0299

Genes: ABAYE1126, ABAYE1425, carB, ABAYE0801, ABAYE0277, ABAYE1455, ABAYE2832, ABAYE2188, gatB, ABAYE0698, ABAYE0699, ABAYE0298, ABAYE0299